# Ubiquinone and other terpenoid-quinone biosynthesis - Agrobacterium sp. RAC06
KEGG pathway agc00130
Organism: Agrobacterium sp. RAC06 (Prokaryotes > Bacteria > Alphaproteobacteria > Agrobacterium)
Projected from a reference pathway through KEGG orthologs, so not all of it need apply to this organism.
Class: Metabolism > Metabolism of cofactors and vitamins

[Ubiquinone biosynthesis, O2-independent, prokaryotes, chorismate (+ polyprenyl-PP) => ubiquinol (module M00989, partly present)]
(1) Chorismate <=> 4-Hydroxybenzoate. Reaction R01302. No gene is listed for this step.
(2) 4-Hydroxybenzoate + all-trans-Polyprenyl diphosphate => 4-Hydroxy-3-polyprenylbenzoate. all-trans-Polyprenyl diphosphate + 4-Hydroxybenzoate <=> 4-Hydroxy-3-polyprenylbenzoate + Diphosphate (R05000, EC 2.5.1.39). Catalysed by 4-hydroxybenzoate polyprenyltransferase: ubiA (BSY240_1738).
(3) 4-Hydroxy-3-polyprenylbenzoate => 2-Polyprenylphenol. 2-Polyprenylphenol + CO2 <=> 4-Hydroxy-3-polyprenylbenzoate (R04985, EC 4.1.1.98). Catalysed by 4-hydroxy-3-polyprenylbenzoate decarboxylase: BSY240_90; flavin prenyltransferase: BSY240_91.
(4) 2-Polyprenylphenol => 2-Polyprenyl-6-hydroxyphenol. 2-Polyprenylphenol + Prephenate + Acceptor <=> 2-Polyprenyl-6-hydroxyphenol + Phenylpyruvate + CO2 + Reduced acceptor (R13439, EC 1.97.1.15). Catalysed by 2-(all-trans-polyprenyl)phenol 6-hydroxylase (prephenate) UbiU: BSY240_88; 2-(all-trans-polyprenyl)phenol 6-hydroxylase (prephenate) UbiV: BSY240_87.
(5) 2-Polyprenyl-6-hydroxyphenol => 2-Polyprenyl-6-methoxyphenol. 2-Polyprenyl-6-hydroxyphenol + S-Adenosyl-L-methionine <=> 2-Polyprenyl-6-methoxyphenol + S-Adenosyl-L-homocysteine (R08769, EC 2.1.1.222). Catalysed by 2-polyprenyl-6-hydroxyphenyl methylase / 3-demethylubiquinone-9 3-methyltransferase: ubiG (BSY240_3251).
(6) 2-Polyprenyl-6-methoxyphenol => 2-Methoxy-6-all-trans-polyprenyl-1,4-benzoquinol. 2-Polyprenyl-6-methoxyphenol + Prephenate + Acceptor <=> 2-Methoxy-6-all-trans-polyprenyl-1,4-benzoquinol + Phenylpyruvate + CO2 + Reduced acceptor (R13440, EC 1.97.1.15). Catalysed by 2-(all-trans-polyprenyl)phenol 6-hydroxylase (prephenate) UbiU: BSY240_88; 2-(all-trans-polyprenyl)phenol 6-hydroxylase (prephenate) UbiV: BSY240_87.
(7) 2-Methoxy-6-all-trans-polyprenyl-1,4-benzoquinol => 5-Methoxy-2-methyl-3-(all-trans-polyprenyl)benzene-1,4-diol. S-Adenosyl-L-methionine + 2-Methoxy-6-all-trans-polyprenyl-1,4-benzoquinol <=> S-Adenosyl-L-homocysteine + 5-Methoxy-2-methyl-3-(all-trans-polyprenyl)benzene-1,4-diol (R09737, EC 2.1.1.201). Catalysed by demethylmenaquinone methyltransferase / 2-methoxy-6-polyprenyl-1,4-benzoquinol methylase: BSY240_2450.
(8) 5-Methoxy-2-methyl-3-(all-trans-polyprenyl)benzene-1,4-diol => 3-Demethylubiquinol. 5-Methoxy-2-methyl-3-(all-trans-polyprenyl)benzene-1,4-diol + Prephenate + Acceptor <=> 3-Demethylubiquinol + Phenylpyruvate + CO2 + Reduced acceptor (R13441, EC 1.97.1.15). Catalysed by 2-(all-trans-polyprenyl)phenol 6-hydroxylase (prephenate) UbiU: BSY240_88; 2-(all-trans-polyprenyl)phenol 6-hydroxylase (prephenate) UbiV: BSY240_87.
(9) 3-Demethylubiquinol => Ubiquinol. S-Adenosyl-L-methionine + 3-Demethylubiquinol <=> S-Adenosyl-L-homocysteine + Ubiquinol (R12657, EC 2.1.1.64). Catalysed by 2-polyprenyl-6-hydroxyphenyl methylase / 3-demethylubiquinone-9 3-methyltransferase: ubiG.

[Further reactions]
* Demethylmenaquinol => Menaquinol. Demethylmenaquinol + S-Adenosyl-L-methionine <=> Menaquinol + S-Adenosyl-L-homocysteine (R09736, EC 2.1.1.163). Catalysed by demethylmenaquinone methyltransferase / 2-methoxy-6-polyprenyl-1,4-benzoquinol methylase: BSY240_2450.
* 2-Polyprenyl-6-methoxyphenol => 2-Methoxy-6-all-trans-polyprenyl-1,4-benzoquinol. 2-Polyprenyl-6-methoxyphenol + Oxygen <=> 2-Methoxy-6-all-trans-polyprenyl-1,4-benzoquinol + H2O (R12658, EC 1.14.13.-). Catalysed by 2-octaprenyl-6-methoxyphenol hydroxylase: BSY240_2950, BSY240_564.
* Phylloquinone => Phylloquinol. Phylloquinone + NADH + H+ <=> Phylloquinol + NAD+ (R03816, EC 1.6.5.2). Catalysed by NAD(P)H dehydrogenase (quinone): BSY240_525; NAD(P)H dehydrogenase (quinone): wrbA (BSY240_923); NAD(P)H dehydrogenase (quinone): BSY240_2226, BSY240_2565.
* Menaquinone => Menaquinol. Menaquinone + H+ + NADH <=> Menaquinol + NAD+ (R02964, EC 1.6.5.2). Catalysed by NAD(P)H dehydrogenase (quinone): BSY240_525; NAD(P)H dehydrogenase (quinone): wrbA; NAD(P)H dehydrogenase (quinone): BSY240_2226, BSY240_2565.
* 2-Polyprenyl-6-methoxyphenol + Oxygen <=> 2-Polyprenyl-6-methoxy-1,4-benzoquinone + H2O (R08773, EC 1.14.13.-). Catalysed by 2-octaprenyl-6-methoxyphenol hydroxylase: BSY240_2950, BSY240_564.
* 2-Polyprenyl-6-methoxy-1,4-benzoquinone + S-Adenosyl-L-methionine <=> 2-Polyprenyl-3-methyl-6-methoxy-1,4-benzoquinone + S-Adenosyl-L-homocysteine (R08774). Catalysed by demethylmenaquinone methyltransferase / 2-methoxy-6-polyprenyl-1,4-benzoquinol methylase: BSY240_2450.

[Other genes on the map]
* BSY240_89: SCP-2 sterol transfer family protein [K24843]
* BSY240_2510: NADPH-dependent FMN reductase family protein
* BSY240_3356: NADPH-dependent FMN reductase family protein
